Brevundimonas-naejangsanensis (paromita98/RECONSTRUCTION-OF-GENOME-SCALE-METABOLIC-MODEL): tropane alkaloids biosynthesis
Organism: Brevundimonas naejangsanensis
12 reactions and 3 genes.

- 2-Oxoglutarate + L-Phenylalanine ⇌ L-Glutamate + Phenylpyruvate in the cytosol. L-Phenylalanine:2-oxoglutarate aminotransferase (EC 2.6.1.1, 2.6.1.57, 2.6.1.27), encoded by NZ_CP032707_1_2413705_2412515. MetaNetX MNXR102631.
- 2-Oxoglutarate + L-Tyrosine ⇌ L-Glutamate + p-hydroxyphenylpyruvate in the cytosol. L-Tyrosine:2-oxoglutarate aminotransferase (EC 2.6.1.1), encoded by NZ_CP032707_1_2413705_2412515. KEGG R00734; MetaNetX MNXR105000.
- NAD + HPL ⇌ H+ + NADH + p-hydroxyphenylpyruvate in the cytosol. 4-hydroxyphenyllactate:NAD+ oxidoreductase (EC 1.1.1.110, 1.1.1.222), no gene assigned. KEGG R03336; MetaNetX MNXR94842.
- NAD + (R)-3-(4-Hydroxyphenyl)lactate ⇌ H+ + NADH + p-hydroxyphenylpyruvate in the cytosol. (R)-3-(4-hydroxyphenyl)lactate:NAD+ 2-oxidoreductase (EC 1.1.1.110, 1.1.1.222), no gene assigned. KEGG R03337; MetaNetX MNXR108103.
- NADP + HPL ⇌ H+ + NADPH + p-hydroxyphenylpyruvate in the cytosol. 4-Hydroxyphenyllactate:NADP+ oxidoreductase (EC 1.1.1.110, 1.1.1.222), no gene assigned. KEGG R03338; MetaNetX MNXR108104.
- NADP + (R)-3-(4-Hydroxyphenyl)lactate ⇌ H+ + NADPH + p-hydroxyphenylpyruvate in the cytosol. (R)-3-(4-hydroxyphenyl)lactate:NADP+ 2-oxidoreductase (EC 1.1.1.110, 1.1.1.222), no gene assigned. KEGG R03339; MetaNetX MNXR108105.
- NAD + PLCT ⇌ H+ + NADH + Phenylpyruvate in the cytosol. Phenyllactate:NAD+ oxidoreductase (EC 1.1.1.110, 1.1.1.222), no gene assigned. MetaNetX MNXR106955.
- NADP + PLCT ⇌ H+ + NADPH + Phenylpyruvate in the cytosol. Phenyllactate:NADP+ oxidoreductase (EC 1.1.1.110, 1.1.1.222), no gene assigned. MetaNetX MNXR106956.
- Oxaloacetate + Pretyrosine ⇌ L-Aspartate + Prephenate in the cytosol. L-arogenate:2-oxoglutarate aminotransferase (EC 2.6.1.78), encoded by NZ_CP032707_1_2413690_2412506. KEGG R01731; MetaNetX MNXR107146.
- NAD + Indolelactate ⇌ H+ + NADH + Indolepyruvate in the cytosol. Indolelactate:NAD+ oxidoreductase (EC 1.1.1.110, 1.1.1.222), no gene assigned. KEGG R01971; MetaNetX MNXR107253.
- O2 + 2-Oxoglutarate + Daturine → CO2 + Succinate + (6S)-Hydroxyhyoscyamine in the cytosol. L-Hyoscyamine,2-oxoglytarate:oxygen oxidoreductase ((6S)-hydroxylating) (EC 1.14.11.11), encoded by NZ_CP032707_1_1515889_1516563. KEGG R03812; MetaNetX MNXR108445.
- O2 + 2-Oxoglutarate + Daturine → CO2 + Succinate + Anisodamine in the cytosol. L-Hyoscyamine,2-oxoglytarate:oxygen oxidoreductase ((6S)-hydroxylating) (EC 1.14.11.11), encoded by NZ_CP032707_1_1515889_1516563.

Genes: NZ_CP032707_1_2413705_2412515, NZ_CP032707_1_2413690_2412506, NZ_CP032707_1_1515889_1516563